Nostoc-punctiforme (paromita98/RECONSTRUCTION-OF-GENOME-SCALE-METABOLIC-MODEL): acrylate degradation II
Organism: Nostoc punctiforme
4 reactions and 1 gene.

1. Propanoate:CoA ligase (AMP-forming), EC 6.2.1.17
   ATP + CoA + Propionate → PPi + H+ + AMP + Propionyl-CoA  (cytosol)
   Genes: NC_010628_1_7747353_7745485

2. ATP:propanoate adenylyltransferase, EC 6.2.1.17
   ATP + Propionate → PPi + Propionyladenylate  (cytosol)
   Genes: NC_010628_1_7747353_7745485

3. Propionyladenylate:CoA propionyltransferase, EC 6.2.1.17
   CoA + Propionyladenylate → H+ + AMP + Propionyl-CoA  (cytosol)
   Genes: NC_010628_1_7747353_7745485

4. 3-Hydroxypropionyl-CoA hydro-lyase, EC 4.2.1.116
   3-Hydroxypropanoyl-CoA ⇌ H2O + Acrylyl-CoA  (cytosol)